Cofactor and Prosthetic Group Biosynthesis in an organism or community that the file does not name
Subsystem of SRR9205691.asm1 (Gibbons-Lab/2021_microbiome_course_data), a genome-scale metabolic model of an organism or community that the file does not name. It holds 91 reactions and 77 genes.
The model file names no subsystems; reactions are grouped by the subsystem or pathway that their identifiers have in BiGG, VMH, KEGG or MetaCyc, so a group may be only a fragment of its pathway.

1. 4-aminobenzoate synthase (ADCL), EC 4.1.3.38
   4-amino-4-deoxychorismate => 4-Aminobenzoate + H+ + Pyruvate  (cytosol)
   Genes: k141_24_104 or k141_68_282
   Rhea 16201, 16202; KEGG R05553; MetaNetX MNXR95436

2. Dihydropteroate synthase (DHPS2), EC 2.5.1.15
   4-Aminobenzoate + 6-hydroxymethyl-dihydropterin pyrophosphate => Dihydropteroate + Diphosphate  (cytosol)
   Genes: k141_31_204
   Rhea 19949, 19950; KEGG R03067; MetaNetX MNXR140085

3. Dihydrofolate synthase (DHFS), EC 6.3.2.12, 6.3.2.17
   ATP + Dihydropteroate + L-Glutamate => ADP + 7,8-Dihydrofolate + H+ + Phosphate  (cytosol)
   Genes: k141_45_47
   Rhea 23584, 23585; KEGG R02237; MetaNetX MNXR140043

4. Dihydrofolate reductase (DHFR), EC 1.5.1.3
   7,8-Dihydrofolate + H+ + Nicotinamide adenine dinucleotide phosphate - reduced <=> Nicotinamide adenine dinucleotide phosphate + 5,6,7,8-Tetrahydrofolate  (cytosol)
   Genes: k141_1_100 or k141_1_101 or k141_26_57 or k141_31_204
   Rhea 15009, 15010; KEGG R00939; MetaNetX MNXR97401

5. 1-deoxy-D-xylulose 5-phosphate synthase (DXPS), EC 2.2.1.7
   Glyceraldehyde 3-phosphate + H+ + Pyruvate => CO2 + 1-deoxy-D-xylulose 5-phosphate  (cytosol)
   Genes: k141_45_159
   Rhea 12605, 12606; KEGG R05636; MetaNetX MNXR97831

6. 1-deoxy-D-xylulose reductoisomerase (DXPRIi), EC 1.1.1.267
   1-deoxy-D-xylulose 5-phosphate + H+ + Nicotinamide adenine dinucleotide phosphate - reduced => 2-C-methyl-D-erythritol 4-phosphate + Nicotinamide adenine dinucleotide phosphate  (cytosol)
   Genes: k141_31_190
   Rhea 13717, 13718; KEGG R05688; MetaNetX MNXR97830

7. 2-C-methyl-D-erythritol 4-phosphate cytidylyltransferase (MEPCT), EC 2.7.7.60
   2-C-methyl-D-erythritol 4-phosphate + CTP + H+ => 4-(cytidine 5'-diphospho)-2-C-methyl-D-erythritol + Diphosphate  (cytosol)
   Genes: k141_28_125
   Rhea 13429, 13430; KEGG R05633; MetaNetX MNXR96807

8. 4-(cytidine 5'-diphospho)-2-C-methyl-D-erythritol kinase (CDPMEK), EC 2.7.1.148
   4-(cytidine 5'-diphospho)-2-C-methyl-D-erythritol + ATP => 2-phospho-4-(cytidine 5'-diphospho)-2-C-methyl-D-erythritol + ADP + H+  (cytosol)
   Genes: k141_28_108
   Rhea 18437, 18438; KEGG R05634; MetaNetX MNXR96558

9. 2-C-methyl-D-erythritol 2,4-cyclodiphosphate synthase (MECDPS), EC 4.6.1.12
   2-phospho-4-(cytidine 5'-diphospho)-2-C-methyl-D-erythritol => 2-C-methyl-D-erythritol 2,4-cyclodiphosphate + CMP  (cytosol)
   Genes: k141_68_233
   Rhea 23864, 23865; KEGG R05637; MetaNetX MNXR101424

10. 2C-methyl-D-erythritol 2,4 cyclodiphosphate dehydratase (MECDPDH2)
   2-C-methyl-D-erythritol 2,4-cyclodiphosphate + Nicotinamide adenine dinucleotide - reduced => 1-hydroxy-2-methyl-2-(E)-butenyl 4-diphosphate + H2O + Nicotinamide adenine dinucleotide  (cytosol)
   Genes: k141_45_126
   MetaNetX MNXR101448

11. 1-hydroxy-2-methyl-2-(E)-butenyl 4-diphosphate reductase (dmpp) (DMPPS), EC 1.17.1.2
   1-hydroxy-2-methyl-2-(E)-butenyl 4-diphosphate + H+ + Nicotinamide adenine dinucleotide - reduced => Dimethylallyl diphosphate + H2O + Nicotinamide adenine dinucleotide  (cytosol)
   Genes: k141_45_42 or k141_58_3
   MetaNetX MNXR97524

12. Dimethylallyltranstransferase (DMATT), EC 2.5.1.1
   Dimethylallyl diphosphate + Isopentenyl diphosphate => Geranyl diphosphate + Diphosphate  (cytosol)
   Genes: k141_45_117 or k141_60_60
   Rhea 22408, 22409; KEGG R01658; MetaNetX MNXR97512

13. Geranyltranstransferase (GRTT), EC 2.5.1.10
   Geranyl diphosphate + Isopentenyl diphosphate => Farnesyl diphosphate + Diphosphate  (cytosol)
   Genes: k141_45_117 or k141_54_15 or k141_60_60
   Rhea 19361, 19362; KEGG R02003; MetaNetX MNXR99634

14. Octaprenyl pyrophosphate synthase (OCTDPS), EC 2.5.1.90
   Farnesyl diphosphate + 5 Isopentenyl diphosphate => All-trans-Octaprenyl diphosphate + 5 Diphosphate  (cytosol)
   Genes: k141_60_60
   Rhea 27798, 27799; KEGG R09248; MetaNetX MNXR102153

15. 1,4-dihydroxy-2-naphthoate octaprenyltransferase (DHNAOT4), EC 2.5.1.74
   1,4-Dihydroxy-2-naphthoate + H+ + All-trans-Octaprenyl diphosphate => 2-Demethylmenaquinol 8 + CO2 + Diphosphate  (cytosol)
   Genes: k141_60_70 and k141_68_71
   Rhea 30099, 30100; MetaNetX MNXR97408

16. S-adenosylmethione:2-demthylmenaquinole methyltransferase (menaquinone 8) (AMMQLT8), EC 2.1.1.163
   2-Demethylmenaquinol 8 + S-Adenosyl-L-methionine => S-Adenosyl-L-homocysteine + H+ + Menaquinol 8  (cytosol)
   Genes: k141_60_167
   Rhea 30063, 30064; MetaNetX MNXR95819

17. Hydroxybenzoate octaprenyltransferase (HBZOPT), EC 2.5.1.39
   4-Hydroxybenzoate + All-trans-Octaprenyl diphosphate => 3-Octaprenyl-4-hydroxybenzoate + Diphosphate  (cytosol)
   Genes: k141_68_71
   Rhea 27782, 27783; KEGG R05615; MetaNetX MNXR100566

18. Octaprenyl-hydroxybenzoate decarboxylase (OPHBDC), EC 4.1.1.98
   3-Octaprenyl-4-hydroxybenzoate + H+ => 2-Octaprenylphenol + CO2  (cytosol)
   Genes: k141_28_166 or k141_60_70
   Rhea 27778, 27779; KEGG R04986; MetaNetX MNXR102201

19. 2-Octaprenylphenol hydroxylase (OPHHX)
   2-Octaprenylphenol + 0.5 O2 => 2-Octaprenyl-6-hydroxyphenol  (cytosol)
   MetaNetX MNXR102203

20. Undecaprenyl diphosphate synthase (UDCPDPS), EC 2.5.1.31
   Farnesyl diphosphate + 8 Isopentenyl diphosphate + H+ => 8 Diphosphate + Undecaprenyl diphosphate  (cytosol)
   Genes: k141_54_15 or (k141_54_15 and k141_60_60)
   MetaNetX MNXR105043

21. 1-hydroxy-2-methyl-2-(E)-butenyl 4-diphosphate reductase (ipdp) (IPDPS), EC 1.17.1.2
   1-hydroxy-2-methyl-2-(E)-butenyl 4-diphosphate + H+ + Nicotinamide adenine dinucleotide - reduced => H2O + Isopentenyl diphosphate + Nicotinamide adenine dinucleotide  (cytosol)
   Genes: k141_45_42 or k141_58_3
   MetaNetX MNXR100874

22. Pyridoxine 5'-phosphate synthase (PDX5PS)
   1-deoxy-D-xylulose 5-phosphate + Nicotinamide adenine dinucleotide + O-Phospho-4-hydroxy-L-threonine => CO2 + 2 H2O + H+ + Nicotinamide adenine dinucleotide - reduced + Pyridoxine 5'-phosphate + Phosphate  (cytosol)
   Genes: k141_45_332 or k141_54_13
   MetaNetX MNXR102439

23. Pyridoxine 5'-phosphate oxidase (anaerboic (PDX5PO2)
   Nicotinamide adenine dinucleotide + Pyridoxine 5'-phosphate => H+ + Nicotinamide adenine dinucleotide - reduced + Pyridoxal 5'-phosphate  (cytosol)
   MetaNetX MNXR102437

24. D-alanine transaminase (ALATA_D2)
   D-Alanine + Pyridoxal 5'-phosphate => Pyridoxamine 5'-phosphate + Pyruvate  (cytosol)
   Genes: k141_26_58
   Rhea 28562, 28563; KEGG R01147; MetaNetX MNXR95697

25. Alanine transaminase (ALATA_L2)
   L-Alanine + Pyridoxal 5'-phosphate => Pyridoxamine 5'-phosphate + Pyruvate  (cytosol)
   Genes: k141_26_58
   Rhea 30023, 30024; MetaNetX MNXR95699

26. Thiazole phosphate synthesis (THZPSN)
   ATP + L-Cysteine + 1-deoxy-D-xylulose 5-phosphate + L-Tyrosine => 4-Hydroxy-benzyl alcohol + 4-Methyl-5-(2-phosphoethyl)-thiazole + L-Alanine + AMP + CO2 + H2O + H+ + Diphosphate  (cytosol)
   MetaNetX MNXR104858

27. Thiamine-phosphate diphosphorylase (TMPPP), EC 2.5.1.3
   2-Methyl-4-amino-5-hydroxymethylpyrimidine diphosphate + 4-Methyl-5-(2-phosphoethyl)-thiazole + H+ => Diphosphate + Thiamin monophosphate  (cytosol)
   Rhea 22328, 22329; KEGG R03223; MetaNetX MNXR104908

28. Thiamine-phosphate kinase (TMPK), EC 2.7.4.16
   ATP + Thiamin monophosphate => ADP + Thiamine diphosphate  (cytosol)
   Genes: k141_11_55 or k141_33_7 or k141_58_10
   Rhea 15913, 15914; KEGG R00617; MetaNetX MNXR104907

29. Thiamin pyrophosphatase (TDP), EC 3.6.1.-, 3.6.1.15
   H2O + Thiamine diphosphate => H+ + Phosphate + Thiamin monophosphate  (cytosol)
   Genes: k141_24_89
   Rhea 27998, 27999; KEGG R00615; MetaNetX MNXR104756

30. S-adenosylmethione:2-demethylmenaquinone methyltransferase (AMMQT8_2)
   2-Demethylmenaquinone 8 + S-Adenosyl-L-methionine => S-Adenosyl-L-homocysteine + H+ + Menaquinone 8  (cytosol)
   Genes: k141_60_167
   MetaNetX MNXR95823

31. L-aspartate oxidase (ASPO4)
   L-Aspartate + Menaquinone 8 => H+ + Iminoaspartate + Menaquinol 8  (cytosol)
   Genes: k141_58_33
   Rhea 29191, 29192; MetaNetX MNXR96092

32. Quinolinate synthase (QULNS), EC 2.5.1.72
   Dihydroxyacetone phosphate + Iminoaspartate => 2 H2O + Phosphate + Quinolinate  (cytosol)
   Genes: k141_24_101
   Rhea 25888, 25889; KEGG R04292; MetaNetX MNXR103400

33. Nicotinate-nucleotide diphosphorylase (carboxylating) (NNDPR), EC 2.4.2.19
   2 H+ + 5-Phospho-alpha-D-ribose 1-diphosphate + Quinolinate => CO2 + Nicotinate D-ribonucleotide + Diphosphate  (cytosol)
   Genes: k141_12_9
   Rhea 12733, 12734; KEGG R03348; MetaNetX MNXR101980

34. Aspartate 1-decarboxylase (ASP1DC), EC 4.1.1.11, 4.1.1.15
   L-Aspartate + H+ => Beta-Alanine + CO2  (cytosol)
   Genes: k141_28_133 or k141_31_114
   Rhea 19497, 19498; KEGG R00489; MetaNetX MNXR96077

35. Pantothenate synthase (PANTS), EC 6.3.2.1
   Beta-Alanine + ATP + (R)-Pantoate => AMP + H+ + (R)-Pantothenate + Diphosphate  (cytosol)
   Genes: k141_28_132
   Rhea 10912, 10913; KEGG R02473; MetaNetX MNXR102345

36. Pantothenate kinase (PNTK), EC 2.7.1.33
   ATP + (R)-Pantothenate => D-4'-Phosphopantothenate + ADP + H+  (cytosol)
   Genes: k141_28_179
   Rhea 16373, 16374; KEGG R03018; MetaNetX MNXR103050

37. Phosphopantothenate-cysteine ligase (PPNCL2), EC 6.3.2.5
   D-4'-Phosphopantothenate + CTP + L-Cysteine => N-((R)-4-Phosphopantothenoyl)-L-cysteine + CMP + H+ + Diphosphate  (cytosol)
   Genes: k141_58_51
   Rhea 19397, 19398; KEGG R04231; MetaNetX MNXR103119

38. Phosphopantothenoylcysteine decarboxylase (PPCDC), EC 4.1.1.36
   N-((R)-4-Phosphopantothenoyl)-L-cysteine + H+ => CO2 + Pantetheine 4'-phosphate  (cytosol)
   Genes: k141_58_51
   Rhea 16793, 16794; KEGG R03269; MetaNetX MNXR103098

39. Pantetheine-phosphate adenylyltransferase (PTPATi), EC 2.7.7.3
   ATP + H+ + Pantetheine 4'-phosphate => Dephospho-CoA + Diphosphate  (cytosol)
   Genes: k141_50_133
   Rhea 19801, 19802; KEGG R03035; MetaNetX MNXR95892

40. Dephospho-CoA kinase (DPCOAK), EC 2.7.1.24
   ATP + Dephospho-CoA => ADP + Coenzyme A + H+  (cytosol)
   Genes: k141_31_205
   Rhea 18245, 18246; KEGG R00130; MetaNetX MNXR97762

41. L-aspartate oxidase (ASPO3)
   L-Aspartate + Ubiquinone-8 => H+ + Iminoaspartate + Ubiquinol-8  (cytosol)
   Genes: k141_58_33
   Rhea 28683, 28684; MetaNetX MNXR96091

42. L-aspartate oxidase (ASPO5), EC 1.5.99
   L-Aspartate + Fumarate => H+ + Iminoaspartate + Succinate  (cytosol)
   Genes: k141_58_33
   Rhea 30043, 30044; MetaNetX MNXR96093

43. L-aspartate oxidase (ASPO6), EC 1.4.3.16
   L-Aspartate + O2 => Hydrogen peroxide + H+ + Iminoaspartate  (cytosol)
   Genes: k141_58_33
   Rhea 25876, 25877; KEGG R00481; MetaNetX MNXR96094

44. Chorismate pyruvate lyase (CHRPL), EC 4.1.3.40
   Chorismate => 4-Hydroxybenzoate + Pyruvate  (cytosol)
   Rhea 16505, 16506; KEGG R01302; MetaNetX MNXR96711

45. 3,4-Dihydroxy-2-butanone-4-phosphate synthase (DB4PS), EC 4.1.99.12
   D-Ribulose 5-phosphate => 3,4-dihydroxy-2-butanone 4-phosphate + Formate  (cytosol)
   Genes: k141_68_144
   KEGG R07281; MetaNetX MNXR97178

46. Riboflavin synthase (RBFSa), EC 2.5.1.78, 2.5.1.9
   4-(1-D-Ribitylamino)-5-aminouracil + 3,4-dihydroxy-2-butanone 4-phosphate => 6,7-Dimethyl-8-(1-D-ribityl)lumazine + 2 H2O + Phosphate  (cytosol)
   Genes: k141_28_93 or k141_45_307 or (k141_28_93 and k141_45_307)
   KEGG R04457; MetaNetX MNXR97501

47. Riboflavin synthase (RBFSb), EC 2.5.1.9
   2 6,7-Dimethyl-8-(1-D-ribityl)lumazine => 4-(1-D-Ribitylamino)-5-aminouracil + Riboflavin C17H20N4O6  (cytosol)
   Genes: k141_28_93 or k141_45_307 or (k141_28_93 and k141_45_307)
   Rhea 20772, 20773; KEGG R00066; MetaNetX MNXR103430

48. Riboflavin kinase (RBFK), EC 2.7.1.26
   ATP + Riboflavin C17H20N4O6 => ADP + FMN C17H19N4O9P + H+  (cytosol)
   Genes: k141_28_136 or k141_68_28
   Rhea 14357, 14358; KEGG R00549; MetaNetX MNXR103429

49. FMN adenylyltransferase (FMNAT), EC 2.7.7.2
   ATP + FMN C17H19N4O9P + H+ => Flavin adenine dinucleotide oxidized + Diphosphate  (cytosol)
   Genes: k141_28_136 or k141_68_28
   Rhea 17237, 17238; KEGG R00161; MetaNetX MNXR95501

50. FMN reductase (FMNRx), EC 1.5.1.-, 1.5.1.36, 1.5.1.39, 1.5.1.41, 1.5.1.42
   FMN C17H19N4O9P + H+ + Nicotinamide adenine dinucleotide - reduced => Reduced FMN + Nicotinamide adenine dinucleotide  (cytosol)
   Genes: k141_60_172
   Rhea 21620, 21621; KEGG R05705; MetaNetX MNXR99607

51. FMN reductase (FMNRx2), EC 1.5.1.-, 1.5.1.38, 1.5.1.39
   FMN C17H19N4O9P + H+ + Nicotinamide adenine dinucleotide phosphate - reduced => Reduced FMN + Nicotinamide adenine dinucleotide phosphate  (cytosol)
   Genes: k141_60_172 or k141_68_111
   Rhea 21624, 21625; KEGG R05706; MetaNetX MNXR99597

52. Erythrose 4-phosphate dehydrogenase (E4PD), EC 1.2.1.72
   D-Erythrose 4-phosphate + H2O + Nicotinamide adenine dinucleotide <=> 4-Phospho-D-erythronate + 2 H+ + Nicotinamide adenine dinucleotide - reduced  (cytosol)
   Genes: k141_25_29
   Rhea 12056, 12057; KEGG R01825; MetaNetX MNXR97842

53. Erythronate 4-phosphate (4per) dehydrogenase (PERD), EC 1.1.1.290
   4-Phospho-D-erythronate + Nicotinamide adenine dinucleotide <=> H+ + Nicotinamide adenine dinucleotide - reduced + 2-Oxo-3-hydroxy-4-phosphobutanoate  (cytosol)
   Genes: k141_1_149 or k141_68_116
   Rhea 18829, 18830; KEGG R04210; MetaNetX MNXR102495

54. O-Phospho-4-hydroxy-L-threonine:2-oxoglutarate aminotransferase (OHPBAT), EC 2.6.1.52
   L-Glutamate + 2-Oxo-3-hydroxy-4-phosphobutanoate <=> 2-Oxoglutarate + O-Phospho-4-hydroxy-L-threonine  (cytosol)
   Genes: k141_68_159
   Rhea 16573, 16574; KEGG R05085; MetaNetX MNXR102169

55. 2-succinyl-5-enolpyruvyl-6-hydroxy-3-cyclohexene-1-carboxylate synthase (SEPHCHCS), EC 2.2.1.9
   2-Oxoglutarate + H+ + Isochorismate => 2-succinyl-5-enolpyruvyl-6-hydroxy-3-cyclohexene-1-carboxylate + CO2  (cytosol)
   Rhea 25593, 25594; KEGG R08165; MetaNetX MNXR104329

56. 2-succinyl-6-hydroxy-2,4-cyclohexadiene 1-carboxylate synthase (SHCHCS3), EC 4.2.99.20
   2-succinyl-5-enolpyruvyl-6-hydroxy-3-cyclohexene-1-carboxylate => 2-Succinyl-6-hydroxy-2,4-cyclohexadiene-1-carboxylate + Pyruvate  (cytosol)
   Genes: k141_54_24
   Rhea 25597, 25598; KEGG R08166; MetaNetX MNXR111742

57. O-succinylbenzoate-CoA synthase (SUCBZS), EC 4.2.1.113
   2-Succinyl-6-hydroxy-2,4-cyclohexadiene-1-carboxylate => H2O + O-Succinylbenzoate  (cytosol)
   Rhea 10196, 10197; KEGG R04031; MetaNetX MNXR108605

58. O-succinylbenzoate-CoA ligase (SUCBZL), EC 6.2.1.26
   ATP + Coenzyme A + O-Succinylbenzoate => AMP + Diphosphate + O-Succinylbenzoyl-CoA  (cytosol)
   Genes: k141_68_73
   Rhea 17009, 17010; KEGG R04030; MetaNetX MNXR104612

59. Naphthoate synthase (NPHS), EC 4.1.3.36
   O-Succinylbenzoyl-CoA => Coenzyme A + 1,4-Dihydroxy-2-naphthoate  (cytosol)
   Rhea 15525, 15526; KEGG R04150; MetaNetX MNXR102012

60. 4-Hydroxy-L-threonine synthase (4HTHRS), EC 4.2.3.1
   H2O + O-Phospho-4-hydroxy-L-threonine => 4-Hydroxy-L-threonine + Phosphate  (cytosol)
   Genes: k141_41_30
   Rhea 30659, 30660; KEGG R05086; MetaNetX MNXR95024

61. GDP diphosphokinase (GDPDPK), EC 2.7.6.5
   ATP + GDP => AMP + H+ + Guanosine 3',5'-bis(diphosphate)  (cytosol)
   Genes: k141_60_114 or k141_68_195
   Rhea 28098, 28099; MetaNetX MNXR100088

62. Guanosine-3',5'-bis(diphosphate) 3'-diphosphatase (PPGPPDP), EC 3.1.7.2
   H2O + Guanosine 3',5'-bis(diphosphate) => GDP + Diphosphate  (cytosol)
   Genes: k141_68_195 or k141_68_63
   Rhea 14253, 14254; KEGG R00336; MetaNetX MNXR103109

63. Glutathione oxidoreductase (GTHOr), EC 1.8.1.7
   Oxidized glutathione + H+ + Nicotinamide adenine dinucleotide phosphate - reduced <=> 2 Reduced glutathione + Nicotinamide adenine dinucleotide phosphate  (cytosol)
   Genes: k141_28_189
   Rhea 11740, 11741; KEGG R00115; MetaNetX MNXR100098

64. Glutathione hydralase (periplasmic) (GTHRDHpp), EC 3.4.19.13
   Reduced glutathione + H2O => Cys Gly + L-Glutamate  (periplasm)
   Rhea 28807, 28808; KEGG R00494; MetaNetX MNXR100136

65. GTP cyclohydrolase I (GTPCI), EC 3.5.4.16
   GTP + H2O => 2-Amino-4-hydroxy-6-(erythro-1,2,3-trihydroxypropyl)dihydropteridine triphosphate + Formate + H+  (cytosol)
   Genes: k141_24_90
   Rhea 17473, 17474; KEGG R00424; MetaNetX MNXR100453

66. Dihydroneopterin triphosphate pyrophosphatase (DNTPPA), EC 3.6.1.67
   2-Amino-4-hydroxy-6-(erythro-1,2,3-trihydroxypropyl)dihydropteridine triphosphate + H2O => Dihydroneopterin monophosphate + H+ + Diphosphate  (cytosol)
   Genes: k141_11_20 or k141_1_181 or k141_45_93
   Rhea 25302, 25303; KEGG R04638; MetaNetX MNXR97680

67. Dihydroneopterin monophosphate dephosphorylase (DNMPPA), EC 3.6.1.-
   Dihydroneopterin monophosphate + H2O => Dihydroneopterin + Phosphate  (cytosol)
   Genes: k141_11_20 or k141_1_181 or k141_33_44 or k141_45_93
   Rhea 25306, 25307; KEGG R04621; MetaNetX MNXR126238

68. Dihydroneopterin aldolase reversible (DHNPA2r), EC 4.1.2.25
   Dihydroneopterin <=> 6-hydroxymethyl dihydropterin + Glycolaldehyde  (cytosol)
   Genes: k141_8_1
   Rhea 10540, 10541; KEGG R03504; MetaNetX MNXR125603

69. 6-hydroxymethyl-dihydropterin pyrophosphokinase (HPPK2), EC 2.7.6.3
   6-hydroxymethyl dihydropterin + ATP => 6-hydroxymethyl-dihydropterin pyrophosphate + AMP + H+  (cytosol)
   Genes: k141_24_162
   Rhea 11412, 11413; KEGG R03503; MetaNetX MNXR100694

70. GTP cyclohydrolase II (25drapp) (GTPCII2), EC 3.5.4.25
   GTP + 3 H2O => 2,5-Diamino-6-(ribosylamino)-4-(3H)-pyrimidinone 5'-phosphate + Formate + 2 H+ + Diphosphate  (cytosol)
   Genes: k141_68_144
   Rhea 23704, 23705; KEGG R00425; MetaNetX MNXR100455

71. Diaminohydroxyphosphoribosylaminopryrimidine deaminase (25drapp) (DHPPDA2), EC 3.5.4.26
   2,5-Diamino-6-(ribosylamino)-4-(3H)-pyrimidinone 5'-phosphate + H2O + H+ => 5-Amino-6-(5'-phosphoribosylamino)uracil + Ammonium  (cytosol)
   Rhea 21868, 21869; KEGG R03459; MetaNetX MNXR97435

72. 5-amino-6-(5-phosphoribosylamino)uracil reductase (APRAUR), EC 1.1.1.193
   5-Amino-6-(5'-phosphoribosylamino)uracil + H+ + Nicotinamide adenine dinucleotide phosphate - reduced => 5-Amino-6-(5'-phosphoribitylamino)uracil + Nicotinamide adenine dinucleotide phosphate  (cytosol)
   Genes: k141_63_35
   Rhea 17845, 17846; KEGG R03458; MetaNetX MNXR95898

73. Pyrimidine phosphatase (PMDPHT), EC 3.1.3.-, 3.1.3.104
   5-Amino-6-(5'-phosphoribitylamino)uracil + H2O => 4-(1-D-Ribitylamino)-5-aminouracil + Phosphate  (cytosol)
   Genes: k141_28_93 and k141_45_307
   Rhea 25197, 25198; KEGG R07280; MetaNetX MNXR96145

74. GTP diphosphokinase (GTPDPK), EC 2.7.6.5
   ATP + GTP => AMP + Guanosine 3'-diphosphate 5'-triphosphate + H+  (cytosol)
   Genes: k141_60_114 or k141_68_195
   Rhea 22088, 22089; KEGG R00429; MetaNetX MNXR100457

75. Guanosine 3'-diphosphate 5'-triphosphate 3'-diphosphatase (GDPTPDP), EC 3.1.7.2
   Guanosine 3'-diphosphate 5'-triphosphate + H2O => GTP + Diphosphate  (cytosol)
   Genes: k141_68_195 or k141_68_63
   Rhea 33055, 33056; MetaNetX MNXR100094

76. Isochorismate synthase (ICHORS), EC 5.4.4.2
   Chorismate <=> Isochorismate  (cytosol)
   Rhea 18985, 18986; KEGG R01717; MetaNetX MNXR100784

77. L threonine kinase (LTHRK), EC 2.7.1.177
   ATP + L-Threonine => ADP + H+ + L-Threonine O-3-phosphate  (cytosol)
   Genes: k141_68_217
   Rhea 33707, 33708; KEGG R06531; MetaNetX MNXR101251

78. 3-methyl-2-oxobutanoate hydroxymethyltransferase (MOHMT), EC 2.1.2.11
   3-Methyl-2-oxobutanoate + H2O + 5,10-Methylenetetrahydrofolate => 2-Dehydropantoate + 5,6,7,8-Tetrahydrofolate  (cytosol)
   Genes: k141_33_31
   Rhea 11824, 11825; KEGG R01226; MetaNetX MNXR101702

79. 2-dehydropantoate 2-reductase (DPR), EC 1.1.1.169
   2-Dehydropantoate + H+ + Nicotinamide adenine dinucleotide phosphate - reduced => Nicotinamide adenine dinucleotide phosphate + (R)-Pantoate  (cytosol)
   Genes: k141_41_35
   Rhea 16233, 16234; KEGG R02472; MetaNetX MNXR97779

80. NAD diphosphatase (NADDP), EC 3.6.1.22, 3.6.1.9
   H2O + Nicotinamide adenine dinucleotide => AMP + 2 H+ + NMN  (cytosol)
   Genes: k141_31_160 or k141_47_3
   Rhea 11800, 11801; KEGG R00103; MetaNetX MNXR101861

81. Nicotinamide-nucleotide adenylyltransferase (NMNAT), EC 2.7.7.1, 2.7.7.18
   ATP + H+ + NMN => Nicotinamide adenine dinucleotide + Diphosphate  (cytosol)
   Genes: k141_68_162
   Rhea 21360, 21361; KEGG R00137; MetaNetX MNXR95841

82. Nicotinamide-nucleotide amidase (NMNDA), EC 3.5.1.42
   H2O + NMN => Ammonium + Nicotinate D-ribonucleotide  (cytosol)
   Genes: k141_1_151
   Rhea 12400, 12401; KEGG R02322; MetaNetX MNXR101969

83. NAD kinase (NADK), EC 2.7.1.23
   ATP + Nicotinamide adenine dinucleotide => ADP + H+ + Nicotinamide adenine dinucleotide phosphate  (cytosol)
   Genes: k141_54_14
   Rhea 18629, 18630; KEGG R00104; MetaNetX MNXR101882

84. NAD nucleosidase (NADN), EC 3.2.2.5, 3.2.2.6, 3.5.1.-
   H2O + Nicotinamide adenine dinucleotide => ADPribose + H+ + Nicotinamide  (cytosol)
   Rhea 16301, 16302; KEGG R00102; MetaNetX MNXR101888

85. NAD synthase (nh3) (NADS1), EC 6.3.1.5, 6.3.5.1
   ATP + Deamino-NAD+ + Ammonium => AMP + H+ + Nicotinamide adenine dinucleotide + Diphosphate  (cytosol)
   Genes: k141_11_44 or k141_28_223
   Rhea 21188, 21189; KEGG R00189; MetaNetX MNXR101897

86. Ribosylnicotinamide kinase (RNMK), EC 2.7.1.22
   ATP + N Ribosylnicotinamide => ADP + H+ + NMN  (cytosol)
   Rhea 14017, 14018; KEGG R02324; MetaNetX MNXR104069

87. 4-amino-2-methyl-5-phosphomethylpyrimidine synthetase (AMPMS2)
   5-amino-1-(5-phospho-D-ribosyl)imidazole + H2O + Nicotinamide adenine dinucleotide => 4-Amino-2-methyl-5-phosphomethylpyrimidine + 2 Formate + 3 H+ + Nicotinamide adenine dinucleotide - reduced  (cytosol)
   MetaNetX MNXR142626

88. Phosphomethylpyrimidine kinase (PMPK), EC 2.7.4.7
   4-Amino-2-methyl-5-phosphomethylpyrimidine + ATP => 2-Methyl-4-amino-5-hydroxymethylpyrimidine diphosphate + ADP  (cytosol)
   MetaNetX MNXR143305

89. Glutamyl-tRNA reductase (GLUTRR), EC 1.2.1.70
   L-Glutamyl-tRNA(Glu) + H+ + Nicotinamide adenine dinucleotide phosphate - reduced => L-Glutamate 1-semialdehyde + Nicotinamide adenine dinucleotide phosphate + TRNA (Glu)  (cytosol)
   KEGG R04109; MetaNetX MNXR100294

90. GSEALD
   L-Glutamate 1-semialdehyde + H2O + Nicotinamide adenine dinucleotide phosphate => L-Glutamate + 2 H+ + Nicotinamide adenine dinucleotide phosphate - reduced  (cytosol)

91. Glutamyl-tRNA synthetase (GLUTRS), EC 6.1.1.17, 6.1.1.24
   ATP + L-Glutamate + TRNA (Glu) => AMP + L-Glutamyl-tRNA(Glu) + Diphosphate  (cytosol)
   Genes: k141_28_4 or k141_33_34
   KEGG R05578; MetaNetX MNXR100295

Genes: k141_41_30, k141_24_104, k141_68_282, k141_26_58, k141_60_167, k141_63_35, k141_28_133, k141_31_114, k141_58_33, k141_28_108, k141_68_144, k141_1_100, k141_1_101, k141_26_57, k141_31_204, k141_45_47, k141_60_70, k141_68_71, k141_8_1, k141_45_117, k141_60_60, k141_45_42, k141_58_3, k141_11_20, k141_1_181, k141_33_44, k141_45_93, k141_31_205, k141_41_35, k141_31_190, k141_45_159, k141_25_29, k141_28_136, k141_68_28, k141_60_172, k141_68_111, k141_60_114, k141_68_195, k141_68_63, k141_28_4, k141_33_34, k141_54_15, k141_28_189, k141_24_90, k141_24_162, k141_68_217, k141_45_126, k141_68_233, k141_28_125, k141_33_31, k141_31_160, k141_47_3, k141_54_14, k141_11_44, k141_28_223, k141_68_162, k141_1_151, k141_12_9, k141_68_159, k141_28_166, k141_28_132, k141_45_332, k141_54_13, k141_1_149, k141_68_116, k141_28_93, k141_45_307, k141_28_179, k141_58_51, k141_50_133, k141_24_101, k141_54_24, k141_68_73, k141_24_89, k141_11_55, k141_33_7, k141_58_10